Nitrogen cycle - Saccharolobus solfataricus SARC-B
KEGG pathway ssol01310
Organism: Saccharolobus solfataricus SARC-B (Prokaryotes > Archaea > Thermoproteota > Saccharolobus)
Genes are placed on KEGG's reference pathway by orthology. The organism may not use every step.
Class: Pathway map

This map is essentially the same as map00910 Nitrogen metabolism, but an emphasis here is how chemical compounds are transformed as a biogeochemical cycle and how different microorganisms are involved in specific transformation processes represented by KEGG module M numbers. They include: nitrogen fixation of converting atmospheric nitrogen to ammonia by diazotrophs, such as Rhizobium and Klebsiella, nitrification or oxidation of ammonia to nitrite and nitrate by denitrifying bacteria, such as Nitrosospira, denitrification or reduction of nitrate ultimately to molecular nitrogen by denitrifying bacteria, such as Pseudomonas, dissimilatory nitrate reduction from nitrate to ammonia by many bacteria including Enterobacteria, and annamox or anaerobic ammonium oxidation for conversion of nitrite and ammonium ion directly to molecular nitrogen by certain Planctomycetota. In the nitrogen cycle, eukaryotes are involved only in the energy-consuming assimilatory nitrate reduction. More details of organism groups responsible for each transformation step can be viewed from Taxonomy mapping.

## Reactions
Nitric oxide => Nitrous oxide. 2 Nitric oxide + 2 Ferrocytochrome c + 2 H+ <=> Nitrous oxide + 2 Ferricytochrome c + H2O (R00294, EC 1.7.2.5). Catalysed by nitric oxide reductase subunit B: SULB_2428.
